# Vitamin B6 metabolism - Methanosarcina barkeri 3
KEGG pathway mbak00750
Organism: Methanosarcina barkeri 3 (Prokaryotes > Archaea > Methanobacteriota > Methanosarcina)
The steps and any description are KEGG's general ones. This genome's genes are matched to them by orthology.
Class: Metabolism > Metabolism of cofactors and vitamins

[Reactions]
* 2-Oxo-3-hydroxy-4-phosphobutanoate <=> O-Phospho-4-hydroxy-L-threonine. O-Phospho-4-hydroxy-L-threonine + 2-Oxoglutarate <=> 2-Oxo-3-hydroxy-4-phosphobutanoate + L-Glutamate (R05085, EC 2.6.1.52). Catalysed by phosphoserine aminotransferase: MSBR3_2962.
* D-Ribose 5-phosphate + D-Glyceraldehyde 3-phosphate + L-Glutamine => Pyridoxal phosphate. D-Ribose 5-phosphate + D-Glyceraldehyde 3-phosphate + L-Glutamine <=> Pyridoxal phosphate + L-Glutamate + 3 H2O + Orthophosphate (R10089, EC 4.3.3.6). Catalysed by pyridoxal 5'-phosphate synthase pdxS subunit: MSBR3_1226; pyridoxal 5'-phosphate synthase pdxT subunit: MSBR3_1227.
* O-Phospho-4-hydroxy-L-threonine => 4-Hydroxy-L-threonine. O-Phospho-4-hydroxy-L-threonine + H2O <=> 4-Hydroxy-L-threonine + Orthophosphate (R05086, EC 4.2.3.1). Catalysed by threonine synthase: MSBR3_2476.

[Modules complete in this genome]
* Pyridoxal phosphate biosynthesis, R5P + glyceraldehyde-3P + glutamine => pyridoxal-P (M00916)
